One subsystem of Clostridium_sp_M62 (aitorres2/Analysis-of-Metabolic-Interactions-in-a-Synthetic-Consortium-Including-Butyrogenic-Gut-Microbes), a genome-scale metabolic model of an organism or community that the file does not name: 3 reactions and 4 genes.

1. Acetate:citrate-(pro-3S)-lyase(thiol-form) ligase (AMP-forming), EC 6.2.1.22
   ATP + Acetate + Citrate (pro-3S)-lyase (thiol form) → PPi + H+ + AMP + Citrate (pro-3S)-lyase (acetyl form)  (cytosol)
   Genes: contig_4_121816_122808
   KEGG R04449; MetaNetX MNXR108893

2. ATP:3'-dephospho-CoA 5-triphosphoribosyltransferase, EC 2.4.2.52, 2.7.8.25
   ATP + Dephospho-CoA ⇌ Adenine + 2'-(5''-triphosphoribosyl)-3'-dephospho-CoA  (cytosol)
   Genes: contig_4_91290_92765
   KEGG R09675; MetaNetX MNXR104920

3. 1-hydroxyphenazine synthase, EC 2.8.3.10
   H+ + O2 + NADH + phenazine-1-carboxylic acid ⇌ H2O + CO2 + NAD + 1-hydroxyphenazine  (cytosol)
   Genes: contig_4_89755_88232 and contig_4_90671_89787
   KEGG R11578; MetaNetX MNXR114870

Genes: contig_4_121816_122808, contig_4_91290_92765, contig_4_89755_88232, contig_4_90671_89787

Subsystem: citrate lyase activation